Thiamine metabolism - Bacillus anthracis Sterne
KEGG pathway bat00730
Organism: Bacillus anthracis Sterne (Prokaryotes > Bacteria > Bacilli > Bacillus)
Projected from a reference pathway through KEGG orthologs, so not all of it need apply to this organism.
Class: Metabolism > Metabolism of cofactors and vitamins

[Thiamine salvage pathway, HMP/HET => TMP (module M00899, complete in this genome)]
1) 5-(2-Hydroxyethyl)-4-methylthiazole => 4-Methyl-5-(2-phosphooxyethyl)thiazole. ATP + 5-(2-Hydroxyethyl)-4-methylthiazole <=> ADP + 4-Methyl-5-(2-phosphooxyethyl)thiazole (R04448, EC 2.7.1.50). Catalysed by hydroxyethylthiazole kinase: BAS0362.
2) New starting compound: 4-Amino-5-hydroxymethyl-2-methylpyrimidine => 4-Amino-2-methyl-5-(phosphooxymethyl)pyrimidine. ATP + 4-Amino-5-hydroxymethyl-2-methylpyrimidine <=> ADP + 4-Amino-2-methyl-5-(phosphooxymethyl)pyrimidine (R03471, EC 2.7.1.49). Catalysed by hydroxymethylpyrimidine/phosphomethylpyrimidine kinase: BAS0700.
3) 4-Amino-2-methyl-5-(phosphooxymethyl)pyrimidine => 4-Amino-5-hydroxymethyl-2-methylpyrimidine diphosphate. ATP + 4-Amino-2-methyl-5-(phosphooxymethyl)pyrimidine <=> ADP + 4-Amino-5-hydroxymethyl-2-methylpyrimidine diphosphate (R04509, EC 2.7.4.7). Catalysed by hydroxymethylpyrimidine/phosphomethylpyrimidine kinase: BAS0700.
4) 4-Amino-5-hydroxymethyl-2-methylpyrimidine diphosphate + 4-Methyl-5-(2-phosphooxyethyl)thiazole => Thiamin monophosphate. 4-Amino-5-hydroxymethyl-2-methylpyrimidine diphosphate + 4-Methyl-5-(2-phosphooxyethyl)thiazole <=> Diphosphate + Thiamin monophosphate (R03223, EC 2.5.1.3). Catalysed by thiamine-phosphate pyrophosphorylase: BAS0363.

[Thiamine biosynthesis, prokaryotes, AIR (+ DXP/glycine) => TMP/TPP (module M00895, partly present)]
1) Sulfur-carrier protein => Adenylyl-[sulfur-carrier protein]. Sulfur-carrier protein + ATP <=> Adenylyl-[sulfur-carrier protein] + Diphosphate (R07459, EC 2.7.7.73). Catalysed by sulfur carrier protein ThiS adenylyltransferase: BAS0699.
2) Adenylyl-[sulfur-carrier protein] => Thiocarboxy-[sulfur-carrier protein]. [Enzyme]-S-sulfanylcysteine + Adenylyl-[sulfur-carrier protein] + Reduced acceptor <=> AMP + Thiocarboxy-[sulfur-carrier protein] + [Enzyme]-cysteine + Acceptor (R07461, EC 2.8.1.4). Catalysed by tRNA uracil 4-sulfurtransferase: BAS4545.
3) New starting compound: Glycine => Iminoglycine. Glycine + Oxygen <=> Iminoglycine + Hydrogen peroxide (R07463, EC 1.4.3.19). Catalysed by glycine oxidase: BAS0696.
4) 1-Deoxy-D-xylulose 5-phosphate + Iminoglycine + Thiocarboxy-[sulfur-carrier protein] => 2-[(2R,5Z)-2-Carboxy-4-methylthiazol-5(2H)-ylidene]ethyl phosphate. 1-Deoxy-D-xylulose 5-phosphate + Iminoglycine + Thiocarboxy-[sulfur-carrier protein] <=> 2-[(2R,5Z)-2-Carboxy-4-methylthiazol-5(2H)-ylidene]ethyl phosphate + Sulfur-carrier protein + 2 H2O (R10247, EC 2.8.1.10). Catalysed by thiazole synthase: BAS0698.
5) 2-[(2R,5Z)-2-Carboxy-4-methylthiazol-5(2H)-ylidene]ethyl phosphate <=> 2-(2-Carboxy-4-methylthiazol-5-yl)ethyl phosphate (R09977, EC 5.3.99.10). Catalysed by thiazole tautomerase (transcriptional regulator TenI): BAS0695.
6) New starting compound: Aminoimidazole ribotide => 4-Amino-2-methyl-5-(phosphooxymethyl)pyrimidine. Aminoimidazole ribotide + S-Adenosyl-L-methionine <=> 4-Amino-2-methyl-5-(phosphooxymethyl)pyrimidine + 5'-Deoxyadenosine + L-Methionine + Formate + CO (R03472, EC 4.1.99.17). Catalysed by phosphomethylpyrimidine synthase: BAS5076.
7) 4-Amino-2-methyl-5-(phosphooxymethyl)pyrimidine => 4-Amino-5-hydroxymethyl-2-methylpyrimidine diphosphate. Reaction R04509 (BAS0700), as in step 3 of module M00899.
8) 4-Amino-5-hydroxymethyl-2-methylpyrimidine diphosphate + 2-(2-Carboxy-4-methylthiazol-5-yl)ethyl phosphate => Thiamin monophosphate. 4-Amino-5-hydroxymethyl-2-methylpyrimidine diphosphate + 2-(2-Carboxy-4-methylthiazol-5-yl)ethyl phosphate <=> Thiamin monophosphate + Diphosphate + CO2 (R10712, EC 2.5.1.3). Catalysed by thiamine-phosphate pyrophosphorylase: BAS0363.
9) Thiamin monophosphate => Thiamin diphosphate. Reaction R00617. No gene is listed for this step.

[Further reactions]
  Thiamin monophosphate => Thiamine. Thiamin monophosphate + H2O <=> Thiamine + Orthophosphate (R02135, EC 3.1.3.1, 3.1.3.100). Catalysed by alkaline phosphatase: BAS2789, BAS4244; ribosome biogenesis GTPase / thiamine phosphate phosphatase: BAS3712, BAS1866.
  Thiamine => Thiamin diphosphate. ATP + Thiamine <=> AMP + Thiamin diphosphate (R00619, EC 2.7.6.2). Catalysed by thiamine pyrophosphokinase: BAS3710.
  Thiamin diphosphate => Thiamin monophosphate. Thiamin diphosphate + H2O <=> Thiamin monophosphate + Orthophosphate (R00615, EC 3.6.1.-). Catalysed by ribosome biogenesis GTPase / thiamine phosphate phosphatase: BAS3712, BAS1866.
  Thiamin diphosphate => Thiamin triphosphate. Thiamin diphosphate + ADP <=> Thiamin triphosphate + AMP (R11319, EC 2.7.4.3). Catalysed by adenylate kinase: BAS0131.
  Thiamine => 4-Amino-5-hydroxymethyl-2-methylpyrimidine + 5-(2-Hydroxyethyl)-4-methylthiazole. Thiamine + H2O <=> 4-Amino-5-hydroxymethyl-2-methylpyrimidine + 5-(2-Hydroxyethyl)-4-methylthiazole + H+ (R02133, EC 3.5.99.2). Catalysed by thiaminase (transcriptional activator TenA): BAS0691, BAS2436.
  N-Formyl-4-amino-5-aminomethyl-2-methylpyrimidine => 4-Amino-5-aminomethyl-2-methylpyrimidine. N-Formyl-4-amino-5-aminomethyl-2-methylpyrimidine + H2O <=> 4-Amino-5-aminomethyl-2-methylpyrimidine + Formate (R11313, EC 3.5.1.-). Catalysed by formylaminopyrimidine deformylase: BAS0467.
  4-Amino-5-aminomethyl-2-methylpyrimidine => 4-Amino-5-hydroxymethyl-2-methylpyrimidine. 4-Amino-5-aminomethyl-2-methylpyrimidine + H2O <=> 4-Amino-5-hydroxymethyl-2-methylpyrimidine + Ammonia (R09993, EC 3.5.99.2). Catalysed by thiaminase (transcriptional activator TenA): BAS0691, BAS2436.
  D-Glyceraldehyde 3-phosphate + Pyruvate => 1-Deoxy-D-xylulose 5-phosphate. Pyruvate + D-Glyceraldehyde 3-phosphate <=> 1-Deoxy-D-xylulose 5-phosphate + CO2 (R05636, EC 2.2.1.7). Catalysed by 1-deoxy-D-xylulose-5-phosphate synthase: BAS4081.
  [Enzyme]-cysteine + L-Cysteine => [Enzyme]-S-sulfanylcysteine. [Enzyme]-cysteine + L-Cysteine <=> [Enzyme]-S-sulfanylcysteine + L-Alanine (R07460, EC 2.8.1.7). Catalysed by cysteine desulfurase: BAS4292, BAS4546, BAS4328.

[Modules complete in this genome]
  Thiamine salvage pathway, HMP/HET => TMP (M00899)
